One subsystem of Path2Models BMID000000142402, a genome-scale metabolic model of Pseudomonas putida (strain BIRD-1): 2 reactions and 3 genes.
The model assigns no subsystems; reactions are grouped by the KEGG pathway of their KEGG reaction, so a group may be only a fragment of its pathway. Arrows are two-way because the pipeline did not curate directions.

- H(+) + D-alanyl-D-alanine + ADP + phosphate <-> 2 D-alanine zwitterion + ATP in the intracellular. D-alanine:D-alanine ligase (ADP-forming) (EC 6.3.2.4), encoded by PPUBIRD1_4224. KEGG R01150.
- D-alanine zwitterion <-> L-alanine zwitterion in the intracellular. alanine racemase (EC 5.1.1.1), encoded by PPUBIRD1_2040 or PPUBIRD1_5063. KEGG R00401.

Subsystem: D-Alanine metabolism